Glycine, serine and threonine metabolism - Ornithobacterium rhinotracheale ORT-UMN 88
KEGG pathway ori00260
Organism: Ornithobacterium rhinotracheale ORT-UMN 88 (Prokaryotes > Bacteria > Bacteroidota > Ornithobacterium)
Genes are placed on KEGG's reference pathway by orthology. The organism may not use every step.
Class: Metabolism > Amino acid metabolism

Serine is derived from 3-phospho-D-glycerate, an intermediate of glycolysis, and glycine is derived from serine. Threonine is an essential amino acid, which animals cannot synthesize. In bacteria and plants, threonine is derived from aspartate.

## Glycine cleavage system (module M00621, complete in this genome)
(1) Glycine + Lipoylprotein <=> [Protein]-S8-aminomethyldihydrolipoyllysine + CO2 (R03425, EC 1.4.4.2). Catalysed by glycine cleavage system P protein (glycine dehydrogenase): Q785_03420.
(2) [Protein]-S8-aminomethyldihydrolipoyllysine + Tetrahydrofolate <=> Dihydrolipoylprotein + 5,10-Methylenetetrahydrofolate + Ammonia (R04125, EC 2.1.2.10). Catalysed by glycine cleavage system T protein (aminomethyltransferase): Q785_11850.
(3) Dihydrolipoylprotein => Lipoylprotein. Dihydrolipoylprotein + NAD+ <=> Lipoylprotein + NADH + H+ (R03815, EC 1.8.1.4). Catalysed by dihydrolipoyl dehydrogenase: Q785_09430, Q785_07150.
(4) From the substrate of step 2: Glycine + Tetrahydrofolate => Ammonia + 5,10-Methylenetetrahydrofolate. Glycine + Tetrahydrofolate + NAD+ <=> 5,10-Methylenetetrahydrofolate + Ammonia + CO2 + NADH + H+ (R01221, EC 1.4.1.27). Catalysed by glycine cleavage system P protein (glycine dehydrogenase): Q785_03420; dihydrolipoyl dehydrogenase: Q785_09430, Q785_07150; glycine cleavage system T protein (aminomethyltransferase): Q785_11850; glycine cleavage system H protein: Q785_04145.

## Serine biosynthesis, glycerate-3P => serine (module M00020, partly present)
(1) 3-Phospho-D-glycerate <=> 3-Phosphonooxypyruvate. 3-Phospho-D-glycerate + NAD+ <=> 3-Phosphonooxypyruvate + NADH + H+ (R01513, EC 1.1.1.95). Catalysed by D-3-phosphoglycerate dehydrogenase / 2-oxoglutarate reductase: Q785_00975, Q785_02610.
(2) 3-Phosphonooxypyruvate <=> O-Phospho-L-serine. O-Phospho-L-serine + 2-Oxoglutarate <=> 3-Phosphonooxypyruvate + L-Glutamate (R04173, EC 2.6.1.52). Catalysed by phosphoserine aminotransferase: Q785_00980.
(3) O-Phospho-L-serine => L-Serine. Reaction R00582. No gene is listed for this step.

## Further reactions
- L-Aspartate => 4-Phospho-L-aspartate. ATP + L-Aspartate <=> ADP + 4-Phospho-L-aspartate (R00480, EC 2.7.2.4). Catalysed by aspartate kinase: Q785_05390.
- 4-Phospho-L-aspartate => L-Aspartate 4-semialdehyde. L-Aspartate 4-semialdehyde + Orthophosphate + NADP+ <=> 4-Phospho-L-aspartate + NADPH + H+ (R02291, EC 1.2.1.11). Catalysed by aspartate-semialdehyde dehydrogenase: Q785_07850.
- Glycine <=> L-Serine. 5,10-Methylenetetrahydrofolate + Glycine + H2O <=> Tetrahydrofolate + L-Serine (R00945, EC 2.1.2.1). Catalysed by glycine hydroxymethyltransferase: glyA (Q785_00175).
- L-Serine => Pyruvate. L-Serine <=> Pyruvate + Ammonia (R00220, EC 4.3.1.17, 4.3.1.19). Catalysed by L-serine dehydratase: Q785_11095; threonine dehydratase: Q785_07760.
- L-Serine + L-Homocysteine => L-Cystathionine. L-Serine + L-Homocysteine <=> L-Cystathionine + H2O (R01290, EC 4.2.1.22). Catalysed by cystathionine beta-synthase: Q785_10745.
- Glycine <=> L-2-Amino-3-oxobutanoic acid. Acetyl-CoA + Glycine <=> CoA + L-2-Amino-3-oxobutanoic acid (R00371, EC 2.3.1.29). Catalysed by glycine C-acetyltransferase: Q785_10735, Q785_07195.
- L-Threonine => 2-Oxobutanoate. L-Threonine <=> 2-Oxobutanoate + Ammonia (R00996, EC 4.3.1.19). Catalysed by threonine dehydratase: Q785_07760.
- L-Serine => L-Cysteine. L-Serine + Hydrogen sulfide <=> L-Cysteine + H2O (R00891, EC 4.2.1.22). Catalysed by cystathionine beta-synthase: Q785_10745.
- L-Serine => Phosphatidylserine. CDP-diacylglycerol + L-Serine <=> CMP + Phosphatidylserine (R01800, EC 2.7.8.8). Catalysed by CDP-diacylglycerol---serine O-phosphatidyltransferase: Q785_09620.
- L-Serine => L-Tryptophan. L-Serine + Indoleglycerol phosphate <=> L-Tryptophan + D-Glyceraldehyde 3-phosphate + H2O (R02722, EC 4.2.1.20). Catalysed by tryptophan synthase alpha chain: Q785_02355; tryptophan synthase beta chain: Q785_02360.
- 2-Phospho-D-glycerate <=> 3-Phospho-D-glycerate (R01518, EC 5.4.2.11, 5.4.2.12). Catalysed by 2,3-bisphosphoglycerate-dependent phosphoglycerate mutase: Q785_02665; 2,3-bisphosphoglycerate-independent phosphoglycerate mutase: Q785_09200.

## Compounds on the reference map, across all species
CO2; Ammonia; Pyruvate; Glycine; Glyoxylate; L-Aspartate; L-Serine; L-Tryptophan; L-Cysteine; Tetrahydrofolate; 2-Oxobutanoate; Choline; 5,10-Methylenetetrahydrofolate; Hydroxypyruvate; L-Threonine; 3-Phospho-D-glycerate; Sarcosine; D-Glycerate; L-Homoserine; Creatine; 5-Aminolevulinate; L-Aspartate 4-semialdehyde; Methylglyoxal; Betaine aldehyde; Guanidinoacetate; 2-Phospho-D-glycerate; Betaine; D-Serine; 1,3-Diaminopropane; O-Phospho-L-serine; N,N-Dimethylglycine; O-Phospho-L-homoserine; [Protein]-S8-aminomethyldihydrolipoyllysine; Aminoacetone; Lipoylprotein; L-Cystathionine; Phosphatidylserine; Dihydrolipoylprotein; 4-Phospho-L-aspartate; (R)-1-Aminopropan-2-ol; 3-Phosphonooxypyruvate; L-2,4-Diaminobutanoate; L-2-Amino-3-oxobutanoic acid; L-Allothreonine; Ectoine; N(gamma)-Acetyldiaminobutyrate; 5-Hydroxyectoine; N(alpha)-Acetyl-L-2,4-diaminobutyrate

## Modules complete in this genome
- Glycine cleavage system (M00621)

## Related pathways
- Glycolysis / Gluconeogenesis; Citrate cycle (TCA cycle); Purine metabolism; Alanine, aspartate and glutamate metabolism; Cysteine and methionine metabolism; Valine, leucine and isoleucine biosynthesis; Lysine biosynthesis; Arginine and proline metabolism; Cyanoamino acid metabolism; D-Amino acid metabolism; Glycerophospholipid metabolism; Sphingolipid metabolism; Pyruvate metabolism; Glyoxylate and dicarboxylate metabolism; Propanoate metabolism; Methane metabolism; Porphyrin metabolism; Sulfur metabolism
